One subsystem of AGORA2 Lactobacillus plantarum subsp plantarum NC8, a genome-scale metabolic model of Lactobacillus plantarum subsp plantarum NC8, version 2.01: 11 reactions and 14 genes.
Reactions are grouped by the subsystem they have in other AGORA2 strains.

reaction | equation | compartment | EC | gene rule | PMID
adenylsuccinate lyase | N6-(1,2-Dicarboxyethyl)-AMP <=> AMP + Fumarate | cytoplasm | 4.3.2.2 | NC8_RS01235 or purB [WP_003642490.1] or purB [WP_003642490.1] or NC8_RS01235 | -
adenylosuccinate lyase | (S)-2-[5-Amino-1-(5-phospho-D-ribosyl)imidazole-4-carboxamido]succinate <=> 5-Amino-1-(5-Phospho-D-ribosyl)imidazole-4-carboxamide + Fumarate | cytoplasm | 4.3.2.2 | NC8_RS01235 or purB [WP_003642490.1] or NC8_RS01235 or purB [WP_003642490.1] | -
Phosphoribosylaminoimidazolecarboxamide Formyltransferase | 10-Formyltetrahydrofolate + 5-Amino-1-(5-Phospho-D-ribosyl)imidazole-4-carboxamide <=> 5-Formamido-1-(5-phospho-D-ribosyl)imidazole-4-carboxamide + 5,6,7,8-Tetrahydrofolate | cytoplasm | 2.1.2.3 | 1036177.3.2859_12.peg | -
IMP Cyclohydrolase | H2O + IMP <=> 5-Formamido-1-(5-phospho-D-ribosyl)imidazole-4-carboxamide | cytoplasm | 2.1.2.3, 3.5.4.10 | 1036177.3.2859_12.peg | -
Glutamine Phosphoribosyldiphosphate Amidotransferase | L-glutamine + H2O + 5-Phospho-alpha-D-ribose 1-diphosphate => L-glutamate + Diphosphate + 5-Phospho-beta-D-ribosylamine | cytoplasm | 2.4.2.14 | 1036177.3.2862.peg | -
phosphoribosylglycinamide synthetase | ATP + Glycine + 5-Phospho-beta-D-ribosylamine => ADP + N1-(5-Phospho-D-ribosyl)glycinamide + H+ + phosphate | cytoplasm | 6.3.4.13 | 1036177.3.2858.peg | -
phosphoribosylglycinamide formyltransferase, irreversible | 10-Formyltetrahydrofolate + N1-(5-Phospho-D-ribosyl)glycinamide => N2-Formyl-N1-(5-phospho-D-ribosyl)glycinamide + H+ + 5,6,7,8-Tetrahydrofolate | cytoplasm | 2.1.2.2 | 1036177.3.2860_3.peg | -
Phosphoribosylformylglycinamidine Synthase | ATP + N2-Formyl-N1-(5-phospho-D-ribosyl)glycinamide + L-glutamine + H2O => ADP + 2-(Formamido)-N1-(5-phospho-D-ribosyl)acetamidine + L-glutamate + H+ + phosphate | cytoplasm | 6.3.5.3 | 1036177.3.2863_5.peg or 1036177.3.2864_6.peg or 1036177.3.2865_7.peg | -
phosphoribosylaminoimidazole synthase | ATP + 2-(Formamido)-N1-(5-phospho-D-ribosyl)acetamidine => ADP + 5-amino-1-(5-phospho-D-ribosyl)imidazole + 2 H+ + phosphate | cytoplasm | 6.3.3.1 | 1036177.3.2861_8.peg | -
Phosphoribosylaminoimidazole carboxylase | 5-amino-1-(5-phospho-D-ribosyl)imidazole + ATP + Bicarbonate => 5-amino-1-(5-phospho-D-ribosyl)imidazole-4-carboxylate + ADP + H+ + phosphate | cytoplasm | 4.1.1.21 | 1036177.3.1581_9.peg or 1036177.3.2867_9.peg or 1036177.3.2868_22.peg | -
phosphoribosylaminoimidazolesuccinocarboxamide synthase | 5-amino-1-(5-phospho-D-ribosyl)imidazole-4-carboxylate + L-aspartate + ATP => (S)-2-[5-Amino-1-(5-phospho-D-ribosyl)imidazole-4-carboxamido]succinate + ADP + H+ + phosphate | cytoplasm | 6.3.2.6 | 1036177.3.2866_10.peg | -

Genes: NC8_RS01235, purB, 1036177.3.2859_12.peg, 1036177.3.1581_9.peg, 1036177.3.2867_9.peg, 1036177.3.2868_22.peg, 1036177.3.2860_3.peg, 1036177.3.2862.peg, 1036177.3.2858.peg, 1036177.3.2861_8.peg, 1036177.3.2866_10.peg, 1036177.3.2863_5.peg, 1036177.3.2864_6.peg, 1036177.3.2865_7.peg

Subsystem: Purine synthesis